bin_50_metaspades (gzampieri/coco_paper): Nucleotide Metabolism
Organism: an organism or community that the file does not name
4 reactions and 4 genes.
The model file names no subsystems; reactions are grouped by the subsystem or pathway that their identifiers have in BiGG, VMH, KEGG or MetaCyc, so a group may be only a fragment of its pathway.

1. Adenylate kinase (Inorganic triphosphate) (ADK2), EC 2.7.4.3
   AMP + Inorganic triphosphate <-> ADP + Diphosphate  (cytosol)
   Genes: bin_50_metaspades__12_10

2. CMP deaminase (CMPDAi), EC 3.5.4.12
   CMP + H+ + H2O -> Ammonium + UMP  (cytosol)
   Genes: bin_50_metaspades__22_32

3. CTP synthase  NH3 (CTPS1), EC 6.3.4.2
   ATP + Ammonium + UTP -> ADP + CTP + 2 H+ + Phosphate  (cytosol)
   Genes: bin_50_metaspades__10_21

4. 5-Methylcytosine aminohydrolase (MCSNAH), EC 3.5.4.1
   H+ + H2O + 5-Methylcytosine <-> Ammonium + Thymine  (cytosol)
   Genes: bin_50_metaspades__95_7